A KEGG organism pathway
Organism: Staphylococcus pseudintermedius ED99 (Prokaryotes > Bacteria > Bacilli > Staphylococcus)
Projected from a reference pathway through KEGG orthologs, so not all of it need apply to this organism.

[Reaction sequence 1]
Step 1: L-Aspartate => 4-Phospho-L-aspartate. ATP + L-Aspartate <=> ADP + 4-Phospho-L-aspartate (R00480, EC 2.7.2.4). Catalysed by aspartate kinase: SPSE_1444.
Step 2: 4-Phospho-L-aspartate => L-Aspartate 4-semialdehyde. L-Aspartate 4-semialdehyde + Orthophosphate + NADP+ <=> 4-Phospho-L-aspartate + NADPH + H+ (R02291, EC 1.2.1.11). Catalysed by aspartate-semialdehyde dehydrogenase: asd (SPSE_1395).
Step 3: L-Aspartate 4-semialdehyde <=> L-Homoserine. L-Homoserine + NAD+ <=> L-Aspartate 4-semialdehyde + NADH + H+ (R01773, EC 1.1.1.3). Catalysed by homoserine dehydrogenase: hom (SPSE_1443). Alternatively: L-Homoserine + NADP+ <=> L-Aspartate 4-semialdehyde + NADPH + H+ (R01775, EC 1.1.1.3). Catalysed by homoserine dehydrogenase: hom.
Step 4: L-Homoserine => O-Phospho-L-homoserine. ATP + L-Homoserine <=> ADP + O-Phospho-L-homoserine (R01771, EC 2.7.1.39). Catalysed by homoserine kinase: thrB (SPSE_1441).
Step 5: O-Phospho-L-homoserine => L-Threonine. O-Phospho-L-homoserine + H2O <=> L-Threonine + Orthophosphate (R01466, EC 4.2.3.1). Catalysed by threonine synthase: thrC (SPSE_1442).

[Reaction sequence 2]
Step 1: Choline => Betaine aldehyde. Choline + Acceptor <=> Betaine aldehyde + Reduced acceptor (R01025, EC 1.1.99.1). Catalysed by choline dehydrogenase: betA (SPSE_0241).
Step 2: Betaine aldehyde => Betaine. Betaine aldehyde + NAD+ + H2O <=> Betaine + NADH + 2 H+ (R02565, EC 1.2.1.8). Catalysed by betaine-aldehyde dehydrogenase: betB (SPSE_0240). Alternatively: Betaine aldehyde + NADP+ + H2O <=> Betaine + NADPH + 2 H+ (R02566, EC 1.2.1.8). Catalysed by betaine-aldehyde dehydrogenase: betB.

[Reaction sequence 3]
Step 1: Glycine + Lipoylprotein <=> [Protein]-S8-aminomethyldihydrolipoyllysine + CO2 (R03425, EC 1.4.4.2). Catalysed by glycine cleavage system P protein (glycine dehydrogenase) subunit 1: gcvPA (SPSE_1262); glycine cleavage system P protein (glycine dehydrogenase) subunit 2: gcvPB (SPSE_1263).
Step 2: [Protein]-S8-aminomethyldihydrolipoyllysine + Tetrahydrofolate <=> Dihydrolipoylprotein + 5,10-Methylenetetrahydrofolate + Ammonia (R04125, EC 2.1.2.10). Catalysed by glycine cleavage system T protein (aminomethyltransferase): gcvT (SPSE_1261).
Step 3: Dihydrolipoylprotein => Lipoylprotein. Dihydrolipoylprotein + NAD+ <=> Lipoylprotein + NADH + H+ (R03815, EC 1.8.1.4). Catalysed by dihydrolipoyl dehydrogenase: pdhD (SPSE_1695), SPSE_1282.
Step 4: From the substrate of step 2: Glycine + Tetrahydrofolate => Ammonia + 5,10-Methylenetetrahydrofolate. Glycine + Tetrahydrofolate + NAD+ <=> 5,10-Methylenetetrahydrofolate + Ammonia + CO2 + NADH + H+ (R01221, EC 1.4.1.27). Catalysed by glycine cleavage system P protein (glycine dehydrogenase) subunit 1: gcvPA; glycine cleavage system P protein (glycine dehydrogenase) subunit 2: gcvPB; dihydrolipoyl dehydrogenase: pdhD, SPSE_1282; glycine cleavage system T protein (aminomethyltransferase): gcvT; glycine cleavage system H protein: gcvH (SPSE_1933).

[Further reactions]
- Glycine <=> L-Serine. 5,10-Methylenetetrahydrofolate + Glycine + H2O <=> Tetrahydrofolate + L-Serine (R00945, EC 2.1.2.1). Catalysed by glycine hydroxymethyltransferase: glyA (SPSE_0713).
- L-Serine => Pyruvate. L-Serine <=> Pyruvate + Ammonia (R00220, EC 4.3.1.17, 4.3.1.19). Catalysed by L-serine dehydratase: sdaAA1 (SPSE_0377), sdaAB1 (SPSE_0378), sdaAA2 (SPSE_1574), sdaAB2 (SPSE_1575); threonine dehydratase: ilvA-2 (SPSE_0768), ilvA-1 (SPSE_0036).
- 3-Phospho-D-glycerate <=> 3-Phosphonooxypyruvate. 3-Phospho-D-glycerate + NAD+ <=> 3-Phosphonooxypyruvate + NADH + H+ (R01513, EC 1.1.1.95). Catalysed by D-3-phosphoglycerate dehydrogenase / 2-oxoglutarate reductase: serA (SPSE_1067).
- L-Cystathionine <=> L-Cysteine. L-Cystathionine + H2O <=> L-Cysteine + Ammonia + 2-Oxobutanoate (R01001, EC 4.4.1.1). Catalysed by cystathionine gamma-lyase / homocysteine desulfhydrase: metB2 (SPSE_2355).
- Glycine <=> L-2-Amino-3-oxobutanoic acid. Acetyl-CoA + Glycine <=> CoA + L-2-Amino-3-oxobutanoic acid (R00371, EC 2.3.1.29). Catalysed by glycine C-acetyltransferase: kbl (SPSE_2234).
- L-Threonine => 2-Oxobutanoate. L-Threonine <=> 2-Oxobutanoate + Ammonia (R00996, EC 4.3.1.19). Catalysed by threonine dehydratase: ilvA-2, ilvA-1.
- L-Serine => L-Tryptophan. L-Serine + Indoleglycerol phosphate <=> L-Tryptophan + D-Glyceraldehyde 3-phosphate + H2O (R02722, EC 4.2.1.20). Catalysed by tryptophan synthase alpha chain: trpA (SPSE_0340); tryptophan synthase beta chain: trpB (SPSE_0339).
- D-Glycerate => 2-Phospho-D-glycerate. D-Glycerate + ATP <=> 2-Phospho-D-glycerate + ADP (R08572, EC 2.7.1.165). Catalysed by glycerate 2-kinase: SPSE_0357, SPSE_1995.
- 2-Phospho-D-glycerate <=> 3-Phospho-D-glycerate (R01518, EC 5.4.2.11, 5.4.2.12). Catalysed by 2,3-bisphosphoglycerate-dependent phosphoglycerate mutase: SPSE_2199, SPSE_0992; 2,3-bisphosphoglycerate-independent phosphoglycerate mutase: gpmI (SPSE_1958).

This pathway is Glycine, serine and threonine metabolism - Staphylococcus pseudintermedius ED99.
KEGG pathway sdt00260
Class: Metabolism > Amino acid metabolism

[Modules complete in this genome]
- Threonine biosynthesis, aspartate => homoserine => threonine (M00018)
- Betaine biosynthesis, choline => betaine (M00555)
- Glycine cleavage system (M00621)
